AGORA2 Escherichia coli STEC B2F1: Peptide metabolism
Organism: Escherichia coli STEC B2F1
18 reactions and 7 genes.

reaction | equation | compartment | EC | gene rule | PMID
ALAASP1c: Hydrolysis of L-alanyl-L-aspartate | L-alanyl-L-aspartate + H2O ⇌ L-alanine + L-aspartate | cytosol | 3.4.11.23 | BC34_RS22590 or BC34_RS01530 or BC34_RS18720 or BC34_RS22120 or BC34_RS19225 or BC34_RS10435 or (BC34_RS01300 or BC34_RS19225) | -
ALAGLN1c: Hydrolysis of L-alanyl-L-glutamine | L-alanyl-L-glutamine + H2O ⇌ L-alanine + L-glutamine | cytosol | 3.4.11.23 | BC34_RS22590 or BC34_RS01530 or BC34_RS18720 or BC34_RS22120 or BC34_RS19225 or BC34_RS10435 or (BC34_RS01300 or BC34_RS19225) | -
ALAGLU1c: Hydrolysis of L-alanyl-L-glutamate | L-alanyl-L-glutamate + H2O ⇌ L-alanine + L-glutamate | cytosol | 3.4.11.23 | BC34_RS22590 or BC34_RS01530 or BC34_RS18720 or BC34_RS22120 or BC34_RS19225 or BC34_RS10435 or (BC34_RS19225 or BC34_RS01300) | -
ALAGLY1c: Hydrolysis of L-alanylglycine | L-alanylglycine + H2O ⇌ L-alanine + Glycine | cytosol | 3.4.11.23 | BC34_RS22590 or BC34_RS01530 or BC34_RS18720 or BC34_RS22120 or BC34_RS19225 or BC34_RS10435 or (BC34_RS19225 or BC34_RS01300) | -
ALAHIS1c: Hydrolysis of L-alanyl-L-histidine | L-alanyl-L-histidine + H2O ⇌ L-alanine + L-histidine | cytosol | 3.4.11.23 | BC34_RS22590 or BC34_RS01530 or BC34_RS18720 or BC34_RS22120 or BC34_RS19225 or BC34_RS10435 or (BC34_RS01300 or BC34_RS19225) | -
ALALEU1c: Hydrolysis of L-alanyl-L-leucine | L-alanyl-L-leucine + H2O ⇌ L-alanine + L-leucine | cytosol | 3.4.11.23 | BC34_RS22590 or BC34_RS01530 or BC34_RS18720 or BC34_RS22120 or BC34_RS19225 or BC34_RS10435 or (BC34_RS19225 or BC34_RS01300) | -
ALATHR1c: Hydrolysis of L-alanyl-L-threonine | L-alanyl-L-threonine + H2O ⇌ L-alanine + L-threonine | cytosol | 3.4.11.23 | BC34_RS22590 or BC34_RS01530 or BC34_RS18720 or BC34_RS22120 or BC34_RS19225 or BC34_RS10435 or (BC34_RS19225 or BC34_RS01300) | -
METALA1c: Hydrolysis of L-methionyl-L-alanine | H2O + L-methionyl-L-alanine ⇌ L-alanine + L-methionine | cytosol | 3.4.11.23 | BC34_RS22590 or BC34_RS01530 or BC34_RS18720 or BC34_RS22120 or BC34_RS19225 or BC34_RS10435 or (BC34_RS01300 or BC34_RS19225) | -
GLYMET1c: Hydrolysis of Glycyl-L-methionine | Glycyl-L-methionine + H2O ⇌ Glycine + L-methionine | cytosol | 3.4.11.23 | BC34_RS22590 or BC34_RS01530 or BC34_RS18720 or BC34_RS22120 or BC34_RS19225 or BC34_RS10435 or (BC34_RS01300 or BC34_RS19225) | -
GLYASN1c: Hydrolysis of Glycyl-L-asparagine | Glycyl-L-asparagine + H2O ⇌ L-asparagine + Glycine | cytosol | 3.4.11.23 | BC34_RS22590 or BC34_RS01530 or BC34_RS18720 or BC34_RS22120 or BC34_RS19225 or BC34_RS10435 or (BC34_RS19225 or BC34_RS01300) | -
GLYASP1c: Hydrolysis of Glycyl-L-aspartate | Glycyl-L-aspartate + H2O ⇌ L-aspartate + Glycine | cytosol | 3.4.11.23 | BC34_RS22590 or BC34_RS01530 or BC34_RS18720 or BC34_RS22120 or BC34_RS19225 or BC34_RS10435 or (BC34_RS01300 or BC34_RS19225) | -
GLYGLN1c: Hydrolysis of Glycyl-L-glutamine | Glycyl-L-glutamine + H2O ⇌ L-glutamine + Glycine | cytosol | 3.4.11.23 | BC34_RS22590 or BC34_RS01530 or BC34_RS18720 or BC34_RS22120 or BC34_RS19225 or BC34_RS10435 or (BC34_RS01300 or BC34_RS19225) | -
GLYGLU1c: Hydrolysis of Glycyl-L-glutamate | Glycyl-L-glutamate + H2O ⇌ L-glutamate + Glycine | cytosol | 3.4.11.23 | BC34_RS22590 or BC34_RS01530 or BC34_RS18720 or BC34_RS22120 or BC34_RS19225 or BC34_RS10435 or (BC34_RS19225 or BC34_RS01300) | -
GLYLEUHYDROc: Hydrolysis of Glycylleucine | Glycylleucine + H2O ⇌ Glycine + L-leucine | cytosol | 3.4.11.2 | BC34_RS22590 or BC34_RS01530 or BC34_RS18720 or BC34_RS22120 or BC34_RS19225 or BC34_RS10435 or (BC34_RS19225 or BC34_RS01300) | -
GLYPHEHYc: Hydrolysis of Glycylphenylalanine | Glycylphenylalanine + H2O ⇌ Glycine + L-phenylalanine | cytosol | 3.4.11.2 | BC34_RS22590 or BC34_RS01530 or BC34_RS18720 or BC34_RS22120 or BC34_RS19225 or BC34_RS10435 or (BC34_RS01300 or BC34_RS19225) | -
GLYPROPRO1c: Hydrolysis of Prolylglycine | Glycylproline + H2O ⇌ Glycine + L-proline | cytosol | 3.4.13.18 | BC34_RS22590 or BC34_RS01530 or BC34_RS18720 or BC34_RS22120 or BC34_RS19225 or BC34_RS10435 or (BC34_RS01300 or BC34_RS19225) | -
GLYTYR1c: Hydrolysis of Glycyl-L-tyrosine | Glycyl-L-tyrosine + H2O ⇌ Glycine + L-tyrosine | cytosol | 3.4.11.23 | BC34_RS22590 or BC34_RS01530 or BC34_RS18720 or BC34_RS22120 or BC34_RS19225 or BC34_RS10435 or (BC34_RS19225 or BC34_RS01300) | -
AMPTASEGC: Gly-Cys aminopeptidase | Gly-Cys + H2O → L-cysteine + Glycine | cytosol | - | BC34_RS22590 or BC34_RS01530 or BC34_RS18720 or BC34_RS22120 or BC34_RS19225 or BC34_RS10435 or (BC34_RS01300 or BC34_RS19225) | -